One subsystem of EMBL GEMs Vibrio fluvialis ATCC 33809, a genome-scale metabolic model of Vibrio fluvialis ATCC 33809: 9 reactions and 6 genes.
The model file names no subsystems; reactions are grouped by the subsystem or pathway that their identifiers have in BiGG, VMH, KEGG or MetaCyc, so a group may be only a fragment of its pathway.

reaction | equation | compartment | EC | gene rule | PMID
Glycolaldehyde dehydrogenase | Glycolaldehyde + H2O + Nicotinamide adenine dinucleotide -> Glycolate + 2 H+ + Nicotinamide adenine dinucleotide - reduced | cytosol | 1.2.1.21 | - | -
Methylenetetrahydrofolate dehydrogenase (NADP) | 5,10-Methylenetetrahydrofolate + Nicotinamide adenine dinucleotide phosphate <-> 5,10-Methenyltetrahydrofolate + Nicotinamide adenine dinucleotide phosphate - reduced | cytosol | 1.5.1.5 | folD [WP_020327859_1] | -
Methenyltetrahydrofolate cyclohydrolase | H2O + 5,10-Methenyltetrahydrofolate <-> 10-Formyltetrahydrofolate + H+ | cytosol | 3.5.4.9 | folD [WP_020327859_1] or AL536_RS25805 [WP_061055580_1] | -
Formyltetrahydrofolate deformylase | 10-Formyltetrahydrofolate + H2O -> Formate + H+ + 5,6,7,8-Tetrahydrofolate | cytosol | 3.5.1.10 | purU [WP_024373156_1] | -
Formate-tetrahydrofolate ligase | ATP + Formate + 5,6,7,8-Tetrahydrofolate -> 10-Formyltetrahydrofolate + ADP + Phosphate | cytosol | 6.3.4.3 | AL536_RS25805 [WP_061055580_1] | -
Tetrahydrofolate aminomethyltransferase | H2O + 5,10-Methenyltetrahydrofolate -> 5-Formyltetrahydrofolate + H+ | cytosol | 2.1.2.10 | glyA [WP_020328012_1] | -
Aminomethyltransferase | 5-Formyltetrahydrofolate + H+ -> H2O + 5,10-Methenyltetrahydrofolate | cytosol | 2.1.2.10 | AL536_RS30680 [WP_061056126_1] | -
5,10-methylenetetrahydrofolate reductase (NADH) | 2 H+ + 5,10-Methylenetetrahydrofolate + Nicotinamide adenine dinucleotide - reduced -> 5-Methyltetrahydrofolate + Nicotinamide adenine dinucleotide | cytosol | 1.5.1.20 | metF [WP_020329389_1] | -
5,10-methylenetetrahydrofolate reductase (NADH) | H+ + 5,10-Methylenetetrahydrofolate + Nicotinamide adenine dinucleotide - reduced -> 5-Methyltetrahydrofolate + Nicotinamide adenine dinucleotide | cytosol | 1.5.1.20 | metF [WP_020329389_1] | -

Subsystem: Folate Metabolism